A KEGG organism pathway
Organism: Bacteroides zoogleoformans (Prokaryotes > Bacteria > Bacteroidota > Bacteroides)
Genes are placed on KEGG's reference pathway by orthology. The organism may not use every step.

Reaction sequence 1:
1) D-Ribulose 5-phosphate => D-Arabinose 5-phosphate. D-Arabinose 5-phosphate <=> D-Ribulose 5-phosphate (R01530, EC 5.3.1.13). Catalysed by arabinose-5-phosphate isomerase: C4H11_07640.
2) D-Arabinose 5-phosphate => 3-Deoxy-D-manno-octulosonate 8-phosphate. 3-Deoxy-D-manno-octulosonate 8-phosphate + Orthophosphate <=> Phosphoenolpyruvate + D-Arabinose 5-phosphate + H2O (R03254, EC 2.5.1.55). Catalysed by 2-dehydro-3-deoxyphosphooctonate aldolase (KDO 8-P synthase): kdsA (C4H11_01195).
3) 3-Deoxy-D-manno-octulosonate 8-phosphate => 3-Deoxy-D-manno-octulosonate. 3-Deoxy-D-manno-octulosonate 8-phosphate + H2O <=> 3-Deoxy-D-manno-octulosonate + Orthophosphate (R03350, EC 3.1.3.45). Catalysed by 3-deoxy-D-manno-octulosonate 8-phosphate phosphatase (KDO 8-P phosphatase): C4H11_00090.
4) 3-Deoxy-D-manno-octulosonate => CMP-3-deoxy-D-manno-octulosonate. CTP + 3-Deoxy-D-manno-octulosonate <=> Diphosphate + CMP-3-deoxy-D-manno-octulosonate (R03351, EC 2.7.7.38). Catalysed by 3-deoxy-manno-octulosonate cytidylyltransferase (CMP-KDO synthetase): kdsB (C4H11_00735).

Reaction sequence 2:
1) D-Glucose 1-phosphate => dTDP-glucose. dTTP + D-Glucose 1-phosphate <=> Diphosphate + dTDP-glucose (R02328, EC 2.7.7.24). Catalysed by glucose-1-phosphate thymidylyltransferase: rfbA (C4H11_01305).
2) dTDP-glucose => dTDP-4-oxo-6-deoxy-D-glucose. dTDP-glucose <=> dTDP-4-oxo-6-deoxy-D-glucose + H2O (R06513, EC 4.2.1.46). Catalysed by dTDP-glucose 4,6-dehydratase: rfbB (C4H11_01310).
3) dTDP-4-oxo-6-deoxy-D-glucose <=> dTDP-4-dehydro-beta-L-rhamnose (R06514, EC 5.1.3.13). Catalysed by dTDP-4-dehydrorhamnose 3,5-epimerase: rfbC (C4H11_01440).
4) dTDP-4-dehydro-beta-L-rhamnose => dTDP-L-rhamnose. dTDP-L-rhamnose + NADP+ <=> dTDP-4-dehydro-beta-L-rhamnose + NADPH + H+ (R02777, EC 1.1.1.133). Catalysed by dTDP-4-dehydrorhamnose reductase: rfbD (C4H11_00170).

Reaction sequence 3:
1) D-Fructose 6-phosphate <=> D-Mannose 6-phosphate. D-Mannose 6-phosphate <=> D-Fructose 6-phosphate (R00772, EC 5.3.1.8). Catalysed by mannose-6-phosphate isomerase: C4H11_00940.
2) D-Mannose 6-phosphate <=> D-Mannose 1-phosphate (R01818, EC 5.4.2.8). Catalysed by phosphomannomutase: glmM (C4H11_10195).
3) D-Mannose 1-phosphate => GDP-mannose. GTP + D-Mannose 1-phosphate <=> Diphosphate + GDP-mannose (R00885, EC 2.7.7.13). Catalysed by mannose-1-phosphate guanylyltransferase: C4H11_06540.

Reaction sequence 4:
1) GDP-mannose => GDP-4-dehydro-6-deoxy-D-mannose. GDP-mannose <=> GDP-4-dehydro-6-deoxy-D-mannose + H2O (R00888, EC 4.2.1.47). Catalysed by GDPmannose 4,6-dehydratase: gmd (C4H11_01135).
2) GDP-4-dehydro-6-deoxy-D-mannose => GDP-L-fucose. GDP-L-fucose + NADP+ <=> GDP-4-dehydro-6-deoxy-D-mannose + NADPH + H+ (R05692, EC 1.1.1.271). Catalysed by GDP-L-fucose synthase: C4H11_01130.

Reaction sequence 5:
1) UDP-glucose => UDP-glucuronate. UDP-glucose + H2O + 2 NAD+ <=> UDP-glucuronate + 2 NADH + 2 H+ (R00286, EC 1.1.1.22). Catalysed by UDPglucose 6-dehydrogenase: C4H11_01445, C4H11_04435.
2) UDP-glucuronate <=> UDP-D-galacturonate (R01385, EC 5.1.3.6). Catalysed by UDP-glucuronate 4-epimerase: C4H11_04410.

Reaction sequence 6:
1) UDP-glucose <=> UDP-alpha-D-galactose (R00291, EC 5.1.3.2). Catalysed by UDP-glucose 4-epimerase: galE (C4H11_14030).
2) UDP-alpha-D-galactose <=> UDP-alpha-D-galactofuranose (R00505, EC 5.4.99.9). Catalysed by UDP-galactopyranose mutase: glf (C4H11_08710).

Reaction sequence 7 (genes listed for only part of it):
1) alpha-D-Glucose => alpha-D-Glucose 6-phosphate. ATP + alpha-D-Glucose <=> ADP + alpha-D-Glucose 6-phosphate (R01786, EC 2.7.1.2). Catalysed by glucokinase: C4H11_13865.
2) alpha-D-Glucose 6-phosphate => D-Glucose 1-phosphate. D-Glucose 1-phosphate <=> alpha-D-Glucose 6-phosphate (R00959, EC 5.4.2.2). Catalysed by phosphoglucomutase: C4H11_13615.
3) D-Glucose 1-phosphate => UDP-glucose. Reaction R00289. No gene is listed for this step.

Reaction sequence 8 (genes listed for only part of it):
1) 1,6-Anhydro-N-acetyl-beta-muramate => N-Acetylmuramic acid 6-phosphate. ATP + 1,6-Anhydro-N-acetyl-beta-muramate + H2O <=> ADP + N-Acetylmuramic acid 6-phosphate (R12755, EC 2.7.1.170). Catalysed by anhydro-N-acetylmuramic acid kinase: C4H11_04290.
2) N-Acetylmuramic acid 6-phosphate => N-Acetylmuramate. Reaction R11785. No gene is listed for this step.
3) N-Acetylmuramate => N-Acetylmuramic acid alpha-1-phosphate. Reaction R11024. No gene is listed for this step.
4) N-Acetylmuramic acid alpha-1-phosphate => UDP-N-acetylmuramate. N-Acetylmuramic acid alpha-1-phosphate + UTP <=> UDP-N-acetylmuramate + Diphosphate (R11025, EC 2.7.7.99). Catalysed by N-acetyl-alpha-D-muramate 1-phosphate uridylyltransferase: C4H11_01780.

Further reactions:
  UDP-N-acetyl-alpha-D-glucosamine => UDP-2-acetamido-2,6-dideoxy-beta-L-arabino-hexos-4-ulose. UDP-N-acetyl-alpha-D-glucosamine <=> UDP-2-acetamido-2,6-dideoxy-beta-L-arabino-hexos-4-ulose + H2O (R09697, EC 4.2.1.115). Catalysed by UDP-N-acetylglucosamine 4,6-dehydratase: pseB (C4H11_04570).
  UDP-N-acetyl-alpha-D-glucosamine => UDP-N-acetyl-3-(1-carboxyvinyl)-D-glucosamine. Phosphoenolpyruvate + UDP-N-acetyl-alpha-D-glucosamine <=> UDP-N-acetyl-3-(1-carboxyvinyl)-D-glucosamine + Orthophosphate (R00660, EC 2.5.1.7). Catalysed by UDP-N-acetylglucosamine 1-carboxyvinyltransferase: murA (C4H11_00400).
  UDP-N-acetyl-3-(1-carboxyvinyl)-D-glucosamine => UDP-N-acetylmuramate. UDP-N-acetylmuramate + NAD+ <=> UDP-N-acetyl-3-(1-carboxyvinyl)-D-glucosamine + NADH + H+ (R03191, EC 1.3.1.98). Catalysed by UDP-N-acetylmuramate dehydrogenase: C4H11_13305.
  UDP-N-acetyl-3-(1-carboxyvinyl)-D-glucosamine => UDP-N-acetylmuramate. UDP-N-acetylmuramate + NADP+ <=> UDP-N-acetyl-3-(1-carboxyvinyl)-D-glucosamine + NADPH + H+ (R03192, EC 1.3.1.98). Catalysed by UDP-N-acetylmuramate dehydrogenase: C4H11_13305.
  UDP-glucuronate => UDP-D-xylose. UDP-glucuronate <=> UDP-D-xylose + CO2 (R01384, EC 4.1.1.35). Catalysed by UDP-glucuronate decarboxylase: C4H11_12285.
  alpha-D-Galactose => alpha-D-Galactose 1-phosphate. ATP + alpha-D-Galactose <=> ADP + alpha-D-Galactose 1-phosphate (R01092, EC 2.7.1.6). Catalysed by galactokinase: galK (C4H11_00925), C4H11_04420.
  UDP-N-acetyl-alpha-D-glucosamine <=> UDP-N-acetyl-D-mannosamine (R00420, EC 5.1.3.14). Catalysed by UDP-N-acetylglucosamine 2-epimerase (non-hydrolysing): C4H11_03700.
  alpha-D-Glucose 6-phosphate <=> D-Fructose 6-phosphate (R13199, EC 5.3.1.9). Catalysed by glucose-6-phosphate isomerase: C4H11_11500.
  UDP-L-arabinose <=> UDP-L-arabinofuranose (R09009, EC 5.4.99.9). Catalysed by UDP-galactopyranose mutase: glf.
  D-Fructose => D-Fructose 6-phosphate. ATP + D-Fructose <=> ADP + D-Fructose 6-phosphate (R00760, EC 2.7.1.4). Catalysed by fructokinase: C4H11_04880, C4H11_05065, C4H11_07635.

This pathway is Biosynthesis of nucleotide sugars - Bacteroides zoogleoformans.
KEGG pathway bzg01250
Class: Pathway map

Modules complete in this genome:
  CMP-KDO biosynthesis, ribulose-5P => CMP-KDO (M00063)
  dTDP-L-Rha biosynthesis, Glc-1P => dTDP-L-Rha (M00793)
  GDP-L-Fuc biosynthesis, GDP-Man => GDP-L-Fuc (M01016)
  UDP-GlcA/GalA biosynthesis, UDP-Glc => UDP-GlcA => UDP-GalA (M00999)
  UDP-Galf biosynthesis, UDP-Glc => UDP-Galf (M01004)
  GDP-Man biosynthesis, Fru-6P => GDP-Man (M01000)
